Glycine, serine, alanine, and threonine metabolism in Streptococcus agalactiae A909
Subsystem of AGORA 1.03 Streptococcus agalactiae A909, a genome-scale metabolic model of Streptococcus agalactiae A909. It holds 16 reactions and 15 genes.

reaction | equation | compartment | EC | gene rule | PMID
ASPKi: aspartate kinase, irreversible | L-aspartate(1-) + ATP => 4-Phospho-L-aspartate + ADP | cytosol | - | g.352.peg.828 | -
ASAD: aspartate-semialdehyde dehydrogenase | L-Aspartate 4-semialdehyde + NADP+ + phosphate <=> 4-Phospho-L-aspartate + H+ + NADPH | cytosol | 1.2.1.11 | 205921.3.peg.1037 | -
CHOLD: choline dehydrogenase | Choline + NAD+ => betaine aldehyde + H+ + NADH | cytosol | 1.1.1, 1.1.1.1 | g.352.peg.1736 or g.352.peg.1590 or g.352.peg.1601 or g.352.peg.1629 | -
GCCb: glycine cleavage complex | S-Aminomethyldihydrolipoylprotein + 5,6,7,8-Tetrahydrofolate => Dihydrolipolprotein + 5,10-Methylenetetrahydrofolate + Ammonium | cytosol | 2.1.2.10 | g.352.peg.1412 | -
GHMT2r: Glycine Hydroxymethyltransferase, Reversible | L-serine + 5,6,7,8-Tetrahydrofolate <=> Glycine + H2O + 5,10-Methylenetetrahydrofolate | cytosol | 2.1.2.1 | 205921.3.peg.1055 | -
GLYD: glycerate dehydrogenase | H+ + 3-hydroxypyruvate + NADH <=> D-glycerate + NAD+ | cytosol | - | g.352.peg.198 or g.352.peg.198 or g.352.peg.198 | -
GLYDy: Glycerate dehydrogenase (NADP) | H+ + 3-hydroxypyruvate + NADPH <=> D-glycerate + NADP+ | cytosol | - | g.352.peg.198 or g.352.peg.198 | -
HSDx: homoserine dehydrogenase (NADH) | L-homoserine + NAD+ <=> L-Aspartate 4-semialdehyde + H+ + NADH | cytosol | - | 205921.3.peg.1495 | -
HSDy: homoserine dehydrogenase (NADPH) | L-homoserine + NADP+ <=> L-Aspartate 4-semialdehyde + H+ + NADPH | cytosol | 1.1.1.3 | 205921.3.peg.1495 | -
HSK: homoserine kinase | ATP + L-homoserine => ADP + H+ + O-phosphonato-L-homoserine(2-) | cytosol | 2.7.1.39 | 205921.3.peg.1494 | -
THRS: Threonine Synthase | H2O + O-phosphonato-L-homoserine(2-) => phosphate + L-threonine | cytosol | 4.2.3.1 | 205921.3.peg.54 | -
THRAi: Threonine aldolase | L-threonine => acetaldehyde + Glycine | cytosol | - | 205921.3.peg.1298 | -
THRD_L: L-Threonine Deaminase | L-threonine => 2-Oxobutanoate + Ammonium | cytosol | 4.3.1.19 | - | -
PGCDr: 3-Phospho-D-glycerateNAD+ 2-oxidoreductase | 3-Phospho-D-glycerate + NAD+ <=> 3-phosphonatooxypyruvate(3-) + H+ + NADH | cytosol | - | 205921.3.peg.1919 | -
PSERT: Phosphoserine Transaminase | 3-phosphonatooxypyruvate(3-) + L-glutamate(1-) => 2-Oxoglutarate + O-Phospho-L-serine | cytosol | 2.6.1.52 | - | -
PSP_L: Phosphoserine Phosphatase (L-Serine) | H2O + O-Phospho-L-serine => phosphate + L-serine | cytosol | 3.1.3.3 | 205921.3.peg.748 | -